Beta oxidation of poly-unsaturated fatty acids (mitochondrial) in Homo sapiens
Subsystem of ecModel (SysBioChalmers/EnzymeConstrained_humanModels), a genome-scale metabolic model of Homo sapiens. It holds 47 reactions and 11 genes.

1. (No1)
   3-oxo-10(R)-hydroxy-octadeca-(6E,8E,12Z)-trienoate [mitochondria] + CoA [mitochondria] + 1.8769e-05 prot_P40939 [extracellular] + 1.8769e-05 prot_P42765 [extracellular] + 1.8769e-05 prot_P55084 [extracellular] → 8(R)-hydroxy-hexadeca-(4E,6E,10Z)-trienoate [mitochondria] + acetyl-CoA [mitochondria]
   Genes: HADHA and HADHB and ACAA2

2. (arm)
   8(R)-hydroxy-hexadeca-(4E,6E,10Z)-trienoate + O2 → pmet_HMR_1175  (mitochondria)
   Genes: ACOX3 or ACOX1

3. (No1)
   12.8601 prot_O15254 [extracellular] + pmet_HMR_1175 [mitochondria] → 8(R)-hydroxy-hexadeca-(2E,4E,6E,10Z)-tetraenoate [mitochondria] + H2O2 [mitochondria]
   Genes: ACOX3

4. (arm)
   8(R)-hydroxy-hexadeca-(2E,4E,6E,10Z)-tetraenoate + H+ + NADPH → pmet_HMR_1176  (mitochondria)
   Genes: DECR1 or DECR2

5. (No1)
   2.924e-05 prot_Q16698 [extracellular] + pmet_HMR_1176 [mitochondria] → 8(R)-hydroxy-hexadeca-(2E,6E,10Z)-trienoate [mitochondria] + NADP+ [mitochondria]
   Genes: DECR1

6. (No1)
   8(R)-hydroxy-hexadeca-(2E,6E,10Z)-trienoate [mitochondria] + H2O [mitochondria] + 4.9017e-08 prot_P30084 [extracellular] + 4.9017e-08 prot_P40939 [extracellular] + 4.9017e-08 prot_Q08426 [extracellular] → 3(S),8(R)-dihydroxy-(6E,10Z)-hexadecadienoate [mitochondria]
   Genes: HADHA and EHHADH and ECHS1

7. (No1)
   3(S),8(R)-dihydroxy-(6E,10Z)-hexadecadienoate [mitochondria] + NAD+ [mitochondria] + 1.5288e-07 prot_P40939 [extracellular] + 1.5288e-07 prot_Q16836 [extracellular] + 1.5288e-07 prot_Q99714 [extracellular] → 3-oxo-8(R)-hydroxy-hexadeca-(6E,10Z)-dienoate [mitochondria] + H+ [mitochondria] + NADH [mitochondria]
   Genes: HSD17B10 and HADHA and HADH

8. (No1)
   3-oxo-8(R)-hydroxy-hexadeca-(6E,10Z)-dienoate [mitochondria] + CoA [mitochondria] + 1.8769e-05 prot_P40939 [extracellular] + 1.8769e-05 prot_P42765 [extracellular] + 1.8769e-05 prot_P55084 [extracellular] → 6(R)-hydroxy-tetradeca-(4E,8Z)-dienoate [mitochondria] + acetyl-CoA [mitochondria]
   Genes: HADHA and HADHB and ACAA2

9. (arm)
   6(R)-hydroxy-tetradeca-(4E,8Z)-dienoate + O2 → pmet_HMR_1180  (mitochondria)
   Genes: ACOX3 or ACOX1

10. (No1)
   12.8601 prot_O15254 [extracellular] + pmet_HMR_1180 [mitochondria] → 6(R)-hydroxy-tetradeca-(2E,4E,8Z)-trienoate [mitochondria] + H2O2 [mitochondria]
   Genes: ACOX3

11. (arm)
   6(R)-hydroxy-tetradeca-(2E,4E,8Z)-trienoate + H+ + NADPH → pmet_HMR_1181  (mitochondria)
   Genes: DECR1 or DECR2

12. (No1)
   2.924e-05 prot_Q16698 [extracellular] + pmet_HMR_1181 [mitochondria] → 6(R)-hydroxy-tetradeca-(2E,8Z)-dienoate [mitochondria] + NADP+ [mitochondria]
   Genes: DECR1

13. (No1)
   6(R)-hydroxy-tetradeca-(2E,8Z)-dienoate [mitochondria] + H2O [mitochondria] + 4.9017e-08 prot_P30084 [extracellular] + 4.9017e-08 prot_P40939 [extracellular] + 4.9017e-08 prot_Q08426 [extracellular] → 3(S),6(R)-dihydroxy-tetradec-(8Z)-enoate [mitochondria]
   Genes: HADHA and EHHADH and ECHS1

14. (No1)
   3(S),6(R)-dihydroxy-tetradec-(8Z)-enoate [mitochondria] + NAD+ [mitochondria] + 1.5288e-07 prot_P40939 [extracellular] + 1.5288e-07 prot_Q16836 [extracellular] + 1.5288e-07 prot_Q99714 [extracellular] → 3-oxo-6(R)-hydroxy-tetradec-8-cis-enoate [mitochondria] + H+ [mitochondria] + NADH [mitochondria]
   Genes: HSD17B10 and HADHA and HADH

15. (No1)
   3-oxo-6(R)-hydroxy-tetradec-8-cis-enoate [mitochondria] + CoA [mitochondria] + 1.8769e-05 prot_P40939 [extracellular] + 1.8769e-05 prot_P42765 [extracellular] + 1.8769e-05 prot_P55084 [extracellular] → 4(R)-hydroxy-dodec-(6Z)-enoate [mitochondria] + acetyl-CoA [mitochondria]
   Genes: HADHA and HADHB and ACAA2

16. (reversible) (No1)
   6(S)-hydroxy-tetradeca-(4E,8Z)-dienoate [mitochondria] + acetyl-CoA [mitochondria] + 0.00019841 prot_P40939 [extracellular] + 0.00019841 prot_P42765 [extracellular] + 0.00019841 prot_P55084 [extracellular] → 3-oxo-8(S)-hydroxy-hexadeca-(6E,10Z)-dienoate [mitochondria] + CoA [mitochondria]
   Genes: HADHA and HADHB and ACAA2

17. (No1)
   3-oxo-8(S)-hydroxy-hexadeca-(6E,10Z)-dienoate [mitochondria] + CoA [mitochondria] + 1.8769e-05 prot_P40939 [extracellular] + 1.8769e-05 prot_P42765 [extracellular] + 1.8769e-05 prot_P55084 [extracellular] → 6(S)-hydroxy-tetradeca-(4E,8Z)-dienoate [mitochondria] + acetyl-CoA [mitochondria]
   Genes: HADHA and HADHB and ACAA2

18. (arm)
   6(S)-hydroxy-tetradeca-(4E,8Z)-dienoate + O2 → pmet_HMR_1223  (mitochondria)
   Genes: ACOX3 or ACOX1

19. (No1)
   12.8601 prot_O15254 [extracellular] + pmet_HMR_1223 [mitochondria] → 6(S)-hydroxy-tetradeca-(2E,4E,8Z)-trienoate [mitochondria] + H2O2 [mitochondria]
   Genes: ACOX3

20. (arm)
   6(S)-hydroxy-tetradeca-(2E,4E,8Z)-trienoate + H+ + NADPH → pmet_HMR_1222  (mitochondria)
   Genes: DECR1 or DECR2

21. (No1)
   2.924e-05 prot_Q16698 [extracellular] + pmet_HMR_1222 [mitochondria] → 6(S)-hydroxy-tetradeca-(2E,8Z)-dienoate [mitochondria] + NADP+ [mitochondria]
   Genes: DECR1

22. (No1)
   6(S)-hydroxy-tetradeca-(2E,8Z)-dienoate [mitochondria] + H2O [mitochondria] + 4.9017e-08 prot_P30084 [extracellular] + 4.9017e-08 prot_P40939 [extracellular] + 4.9017e-08 prot_Q08426 [extracellular] → 3(S),6(S)-dihydroxy-tetradec-(8Z)-enoate [mitochondria]
   Genes: HADHA and EHHADH and ECHS1

23. (No1)
   3(S),6(S)-dihydroxy-tetradec-(8Z)-enoate [mitochondria] + NAD+ [mitochondria] + 1.5288e-07 prot_P40939 [extracellular] + 1.5288e-07 prot_Q16836 [extracellular] + 1.5288e-07 prot_Q99714 [extracellular] → 3-oxo-6(S)-hydroxy-tetradec-(8Z)-enoate [mitochondria] + H+ [mitochondria] + NADH [mitochondria]
   Genes: HSD17B10 and HADHA and HADH

24. (No1)
   3-oxo-6(S)-hydroxy-tetradec-(8Z)-enoate [mitochondria] + CoA [mitochondria] + 1.8769e-05 prot_P40939 [extracellular] + 1.8769e-05 prot_P42765 [extracellular] + 1.8769e-05 prot_P55084 [extracellular] → 4(S)-hydroxy-dodec-(6Z)-enoate [mitochondria] + acetyl-CoA [mitochondria]
   Genes: HADHA and HADHB and ACAA2

25. (reversible) (arm)
   6(S)-hydroxy-tetradeca-(2E,8Z)-dienoate + NADP+ → pmet_HMR_1222_REV  (mitochondria)
   Genes: DECR1 or DECR2

26. (reversible) (No1)
   6.4094e-05 prot_Q16698 [extracellular] + pmet_HMR_1222_REV [mitochondria] → 6(S)-hydroxy-tetradeca-(2E,4E,8Z)-trienoate [mitochondria] + H+ [mitochondria] + NADPH [mitochondria]
   Genes: DECR1

27. (reversible) (No2)
   6.4094e-05 prot_Q9NUI1 [extracellular] + pmet_HMR_1222_REV [mitochondria] → 6(S)-hydroxy-tetradeca-(2E,4E,8Z)-trienoate [mitochondria] + H+ [mitochondria] + NADPH [mitochondria]
   Genes: DECR2

28. (No2)
   2.924e-05 prot_Q9NUI1 [extracellular] + pmet_HMR_1222 [mitochondria] → 6(S)-hydroxy-tetradeca-(2E,8Z)-dienoate [mitochondria] + NADP+ [mitochondria]
   Genes: DECR2

29. (No2)
   12.8601 prot_Q15067 [extracellular] + pmet_HMR_1223 [mitochondria] → 6(S)-hydroxy-tetradeca-(2E,4E,8Z)-trienoate [mitochondria] + H2O2 [mitochondria]
   Genes: ACOX1

30. (reversible) (No1)
   3-oxo-8(S)-hydroxy-hexadeca-(6E,10Z)-dienoate [mitochondria] + H+ [mitochondria] + NADH [mitochondria] + 5.4466e-07 prot_P40939 [extracellular] + 5.4466e-07 prot_Q16836 [extracellular] + 5.4466e-07 prot_Q99714 [extracellular] → 3(S),8(S)-dihydroxy-(6E,10Z)-hexadecadienoate [mitochondria] + NAD+ [mitochondria]
   Genes: HSD17B10 and HADHA and HADH

31. (No1)
   3(S),8(S)-dihydroxy-(6E,10Z)-hexadecadienoate [mitochondria] + 4.9017e-08 prot_P30084 [extracellular] + 4.9017e-08 prot_P40939 [extracellular] + 4.9017e-08 prot_Q08426 [extracellular] → 8(S)-hydroxy-hexadeca-(2E,6E,10Z)-trienoate [mitochondria] + H2O [mitochondria]
   Genes: HADHA and EHHADH and ECHS1

32. (reversible) (No1)
   8(S)-hydroxy-hexadeca-(2E,6E,10Z)-trienoate [mitochondria] + H2O [mitochondria] + 4.9017e-08 prot_P30084 [extracellular] + 4.9017e-08 prot_P40939 [extracellular] + 4.9017e-08 prot_Q08426 [extracellular] → 3(S),8(S)-dihydroxy-(6E,10Z)-hexadecadienoate [mitochondria]
   Genes: HADHA and EHHADH and ECHS1

33. (No1)
   3(S),8(S)-dihydroxy-(6E,10Z)-hexadecadienoate [mitochondria] + NAD+ [mitochondria] + 1.5288e-07 prot_P40939 [extracellular] + 1.5288e-07 prot_Q16836 [extracellular] + 1.5288e-07 prot_Q99714 [extracellular] → 3-oxo-8(S)-hydroxy-hexadeca-(6E,10Z)-dienoate [mitochondria] + H+ [mitochondria] + NADH [mitochondria]
   Genes: HSD17B10 and HADHA and HADH

34. (reversible) (arm)
   6(R)-hydroxy-tetradeca-(2E,8Z)-dienoate + NADP+ → pmet_HMR_1181_REV  (mitochondria)
   Genes: DECR1 or DECR2

35. (reversible) (No1)
   6.4094e-05 prot_Q16698 [extracellular] + pmet_HMR_1181_REV [mitochondria] → 6(R)-hydroxy-tetradeca-(2E,4E,8Z)-trienoate [mitochondria] + H+ [mitochondria] + NADPH [mitochondria]
   Genes: DECR1

36. (reversible) (No2)
   6.4094e-05 prot_Q9NUI1 [extracellular] + pmet_HMR_1181_REV [mitochondria] → 6(R)-hydroxy-tetradeca-(2E,4E,8Z)-trienoate [mitochondria] + H+ [mitochondria] + NADPH [mitochondria]
   Genes: DECR2

37. (No2)
   2.924e-05 prot_Q9NUI1 [extracellular] + pmet_HMR_1181 [mitochondria] → 6(R)-hydroxy-tetradeca-(2E,8Z)-dienoate [mitochondria] + NADP+ [mitochondria]
   Genes: DECR2

38. (No2)
   12.8601 prot_Q15067 [extracellular] + pmet_HMR_1180 [mitochondria] → 6(R)-hydroxy-tetradeca-(2E,4E,8Z)-trienoate [mitochondria] + H2O2 [mitochondria]
   Genes: ACOX1

39. (No2)
   2.924e-05 prot_Q9NUI1 [extracellular] + pmet_HMR_1176 [mitochondria] → 8(R)-hydroxy-hexadeca-(2E,6E,10Z)-trienoate [mitochondria] + NADP+ [mitochondria]
   Genes: DECR2

40. (No2)
   12.8601 prot_Q15067 [extracellular] + pmet_HMR_1175 [mitochondria] → 8(R)-hydroxy-hexadeca-(2E,4E,6E,10Z)-tetraenoate [mitochondria] + H2O2 [mitochondria]
   Genes: ACOX1

41. (No1)
   3-oxo-10(S)-hydroxy-octadeca-(6E,8E,12Z)-trienoate [mitochondria] + CoA [mitochondria] + 1.8769e-05 prot_P40939 [extracellular] + 1.8769e-05 prot_P42765 [extracellular] + 1.8769e-05 prot_P55084 [extracellular] → 8(S)-hydroxy-hexadeca-(4E,6E,10Z)-trienoate [mitochondria] + acetyl-CoA [mitochondria]
   Genes: HADHA and HADHB and ACAA2

42. (arm)
   8(S)-hydroxy-hexadeca-(4E,6E,10Z)-trienoate + O2 → pmet_HMR_1217  (mitochondria)
   Genes: ACOX3 or ACOX1

43. (No1)
   12.8601 prot_O15254 [extracellular] + pmet_HMR_1217 [mitochondria] → 8(S)-hydroxy-hexadeca-(2E,4E,6E,10Z)-tetraenoate [mitochondria] + H2O2 [mitochondria]
   Genes: ACOX3

44. (arm)
   8(S)-hydroxy-hexadeca-(2E,4E,6E,10Z)-tetraenoate + H+ + NADPH → pmet_HMR_1218  (mitochondria)
   Genes: DECR1 or DECR2

45. (No1)
   2.924e-05 prot_Q16698 [extracellular] + pmet_HMR_1218 [mitochondria] → 8(S)-hydroxy-hexadeca-(2E,6E,10Z)-trienoate [mitochondria] + NADP+ [mitochondria]
   Genes: DECR1

46. (No2)
   2.924e-05 prot_Q9NUI1 [extracellular] + pmet_HMR_1218 [mitochondria] → 8(S)-hydroxy-hexadeca-(2E,6E,10Z)-trienoate [mitochondria] + NADP+ [mitochondria]
   Genes: DECR2

47. (No2)
   12.8601 prot_Q15067 [extracellular] + pmet_HMR_1217 [mitochondria] → 8(S)-hydroxy-hexadeca-(2E,4E,6E,10Z)-tetraenoate [mitochondria] + H2O2 [mitochondria]
   Genes: ACOX1